Sulfur metabolism in Veillonella atypica (metagenomic species pangenome msp_0884)
Subsystem of Gut microbiome atlas model msp_0884, a genome-scale metabolic model of Veillonella atypica (metagenomic species pangenome msp_0884). It holds 5 reactions.
The model file names no subsystems; reactions are grouped by the subsystem or pathway that their identifiers have in BiGG, VMH, KEGG or MetaCyc, so a group may be only a fragment of its pathway.

1. 3'-Phospho-5'-adenylyl sulfate 3'(2')-phosphohydrolase, EC 3.1.3.7
   H2O + 3-phosphoadenylylsulfate -> Phosphate + H+ + APS  (cytosol)

2. Sulfur:oxygen oxidoreductase, EC 1.13.11.18
   H2O + O2 + S -> H+ + Sulfite  (cytosol)

3. Sulfite:oxygen oxidoreductase, EC 1.8.3.1
   H2O + O2 + Sulfite -> H2O2 + Sulfate + H+  (cytosol)

4. thiosulfate:cyanide sulfurtranserase, EC 2.8.1.1
   Sulfite + Thiocyanate -> HCN + H2S2O3  (cytosol)

5. L-Homocysteine hydrogen-sulfide-lyase (deaminating), EC 4.4.1.2
   H2O + Homocysteine -> NH3 + 2-Oxobutyrate + H2S  (cytosol)